Pathway: Metabolic pathways - Virgibacillus sp. SK37 (part 4 of 7)
KEGG pathway vir01100
Organism: Virgibacillus sp. SK37 (Prokaryotes > Bacteria > Bacilli > Virgibacillus)
Projected from a reference pathway through KEGG orthologs, so not all of it need apply to this organism.

Methionine biosynthesis, aspartate => homoserine => methionine (module M00017, partly present)
(3) L-Aspartate 4-semialdehyde <=> L-Homoserine. L-Homoserine + NAD+ <=> L-Aspartate 4-semialdehyde + NADH + H+ (R01773, EC 1.1.1.3). Catalysed by homoserine dehydrogenase: X953_02160. Alternatively: L-Homoserine + NADP+ <=> L-Aspartate 4-semialdehyde + NADPH + H+ (R01775, EC 1.1.1.3). Catalysed by homoserine dehydrogenase: X953_02160.
(4) L-Homoserine <=> O-Succinyl-L-homoserine. Succinyl-CoA + L-Homoserine <=> CoA + O-Succinyl-L-homoserine (R01777, EC 2.3.1.46). Catalysed by homoserine O-succinyltransferase/O-acetyltransferase: X953_19080.
(5) O-Succinyl-L-homoserine <=> L-Cystathionine. Reaction R03260. No gene is listed for this step.
(6) From the product of step 3: L-Homoserine <=> O-Phospho-L-homoserine. Reaction R01771. No gene is listed for this step.
(7) O-Phospho-L-homoserine <=> L-Cystathionine. Reaction R13363. No gene is listed for this step.
(8) L-Cystathionine <=> L-Homocysteine. L-Cystathionine + H2O <=> L-Homocysteine + Ammonia + Pyruvate (R01286, EC 4.4.1.13). Catalysed by cysteine-S-conjugate beta-lyase: X953_13345.
(9) L-Homocysteine <=> L-Methionine. Reaction R00946 or R04405. No gene is listed for this step.

C5 isoprenoid biosynthesis, mevalonate pathway (module M00095, partly present)
(1) Acetyl-CoA <=> Acetoacetyl-CoA. Reaction R00238 (X953_17480, X953_02890, X953_13590), as in step 28 of module M00087.
(2) Acetoacetyl-CoA + Acetyl-CoA <=> (S)-3-Hydroxy-3-methylglutaryl-CoA. (S)-3-Hydroxy-3-methylglutaryl-CoA + CoA <=> Acetyl-CoA + H2O + Acetoacetyl-CoA (R01978, EC 2.3.3.10). Catalysed by hydroxymethylglutaryl-CoA synthase: X953_00155.
(3) (S)-3-Hydroxy-3-methylglutaryl-CoA <=> (R)-Mevalonate. Reaction R02082. No gene is listed for this step.
(4) (R)-Mevalonate <=> (R)-5-Phosphomevalonate. ATP + (R)-Mevalonate <=> ADP + (R)-5-Phosphomevalonate (R02245, EC 2.7.1.36). Catalysed by mevalonate kinase: X953_01225.
(5) (R)-5-Phosphomevalonate <=> (R)-5-Diphosphomevalonate. ATP + (R)-5-Phosphomevalonate <=> ADP + (R)-5-Diphosphomevalonate (R03245, EC 2.7.4.2). Catalysed by phosphomevalonate kinase: X953_01235.
(6) (R)-5-Diphosphomevalonate <=> Isopentenyl diphosphate. ATP + (R)-5-Diphosphomevalonate <=> ADP + Orthophosphate + Isopentenyl diphosphate + CO2 (R01121, EC 4.1.1.33). Catalysed by diphosphomevalonate decarboxylase: X953_01230.
(7) Isopentenyl diphosphate <=> Dimethylallyl diphosphate (R01123, EC 5.3.3.2). Catalysed by isopentenyl-diphosphate Delta-isomerase: X953_02560.

NAD biosynthesis, tryptophan => quinolinate => NAD (module M00912, partly present)
(1) L-Tryptophan <=> L-Formylkynurenine. L-Tryptophan + Oxygen <=> L-Formylkynurenine (R00678, EC 1.13.11.11). Catalysed by tryptophan 2,3-dioxygenase: X953_07605.
(2) L-Formylkynurenine <=> L-Kynurenine. L-Formylkynurenine + H2O <=> Formate + L-Kynurenine (R01959, EC 3.5.1.9). Catalysed by arylformamidase: X953_07600.
(3) L-Kynurenine <=> 3-Hydroxy-L-kynurenine. Reaction R01960. No gene is listed for this step.
(4) 3-Hydroxy-L-kynurenine <=> 3-Hydroxyanthranilate. 3-Hydroxy-L-kynurenine + H2O <=> 3-Hydroxyanthranilate + L-Alanine (R02668, EC 3.7.1.3). Catalysed by kynureninase: X953_07595.
(5) 3-Hydroxyanthranilate <=> 2-Amino-3-carboxymuconate semialdehyde. Reaction R02665. No gene is listed for this step.
(6) 2-Amino-3-carboxymuconate semialdehyde <=> Quinolinate. Quinolinate + H2O <=> 2-Amino-3-carboxymuconate semialdehyde (R04293). Non-enzymatic.
(7) Quinolinate <=> Nicotinate D-ribonucleotide. Nicotinate D-ribonucleotide + Diphosphate + CO2 <=> Quinolinate + 5-Phospho-alpha-D-ribose 1-diphosphate (R03348, EC 2.4.2.19). Catalysed by nicotinate-nucleotide pyrophosphorylase (carboxylating): X953_19160.
(8) Nicotinate D-ribonucleotide <=> Deamino-NAD+. ATP + Nicotinate D-ribonucleotide <=> Diphosphate + Deamino-NAD+ (R03005, EC 2.7.7.18). Catalysed by nicotinate-nucleotide adenylyltransferase: X953_09515.
(9) Deamino-NAD+ <=> NAD+. ATP + Deamino-NAD+ + Ammonia <=> AMP + Diphosphate + NAD+ (R00189, EC 6.3.1.5). Catalysed by NAD+ synthase: X953_09235.

Cysteine biosynthesis, methionine => cysteine (module M00609, partly present)
(1) L-Methionine <=> S-Adenosyl-L-methionine. Orthophosphate + Diphosphate + S-Adenosyl-L-methionine <=> ATP + L-Methionine + H2O (R00177, EC 2.5.1.6). Catalysed by S-adenosylmethionine synthetase: X953_13215.
(2) S-Adenosyl-L-methionine <=> S-Adenosyl-L-homocysteine (R10404, EC 2.1.1.-). Catalysed by putative AdoMet-dependent methyltransferase: X953_17955.
(3) S-Adenosyl-L-homocysteine <=> S-Ribosyl-L-homocysteine. S-Adenosyl-L-homocysteine + H2O <=> S-Ribosyl-L-homocysteine + Adenine (R00194, EC 3.2.2.9). Catalysed by adenosylhomocysteine nucleosidase: X953_06485, X953_09445.
(4) S-Ribosyl-L-homocysteine <=> L-Homocysteine. S-Ribosyl-L-homocysteine <=> (S)-4,5-Dihydroxypentane-2,3-dione + L-Homocysteine (R01291, EC 4.4.1.21). Catalysed by S-ribosylhomocysteine lyase: X953_04950.
(5) L-Homocysteine <=> L-Cystathionine. Reaction R10305. No gene is listed for this step.
(6) L-Cystathionine <=> L-Cysteine. L-Cystathionine + H2O <=> L-Cysteine + Ammonia + 2-Oxobutanoate (R01001, EC 4.4.1.1). Catalysed by cystathionine gamma-lyase / homocysteine desulfhydrase: X953_04960.

Pyrimidine deoxyribonucleotide biosynthesis, UDP => dTTP (module M00938, partly present)
(1) UDP <=> dUDP. Reaction R02018 (X953_10255, X953_18005, X953_17995), as in step 7 of module M00053.
(2) dUDP <=> dUTP. Reaction R02331 (X953_10865), as in step 8 of module M00053.
(3) dUTP <=> dUMP. Reaction R02100. No gene is listed for this step.
(4) dUMP <=> dTMP. dUMP + 5,10-Methylenetetrahydrofolate <=> Dihydrofolate + dTMP (R02101, EC 2.1.1.45). Catalysed by thymidylate synthase: X953_11155.
(5) dTMP <=> dTDP. ATP + dTMP <=> ADP + dTDP (R02094, EC 2.7.4.9). Catalysed by dTMP kinase: X953_00230.
(6) dTDP <=> dTTP. ATP + dTDP <=> ADP + dTTP (R02093, EC 2.7.4.6). Catalysed by nucleoside-diphosphate kinase: X953_10865.

Leucine biosynthesis, 2-oxoisovalerate => 2-oxoisocaproate (module M00432, partly present)
(1) 3-Methyl-2-oxobutanoic acid + Acetyl-CoA <=> alpha-Isopropylmalate. alpha-Isopropylmalate + CoA <=> Acetyl-CoA + 3-Methyl-2-oxobutanoic acid + H2O (R01213, EC 2.3.3.13). Catalysed by 2-isopropylmalate synthase: X953_14700.
(2) alpha-Isopropylmalate => (2R,3S)-3-Isopropylmalate. alpha-Isopropylmalate <=> 2-Isopropylmaleate + H2O (R03968, EC 4.2.1.33). Catalysed by 3-isopropylmalate/(R)-2-methylmalate dehydratase large subunit: X953_14690. Then: (2R,3S)-3-Isopropylmalate <=> 2-Isopropylmaleate + H2O (R04001, EC 4.2.1.33). Catalysed by 3-isopropylmalate/(R)-2-methylmalate dehydratase large subunit: X953_14690.
(3) (2R,3S)-3-Isopropylmalate <=> 4-Methyl-2-oxopentanoate. (2R,3S)-3-Isopropylmalate + NAD+ <=> (2S)-2-Isopropyl-3-oxosuccinate + NADH + H+ (R04426, EC 1.1.1.85). Catalysed by 3-isopropylmalate dehydrogenase: X953_14695. Then: 4-Methyl-2-oxopentanoate + CO2 <=> (2S)-2-Isopropyl-3-oxosuccinate (R01652). Non-enzymatic.

Adenine ribonucleotide degradation, AMP => Urate (module M00958, partly present)
(1) AMP <=> IMP. Reaction R00181. No gene is listed for this step.
(2) IMP <=> Inosine. IMP + H2O <=> Inosine + Orthophosphate (R01126, EC 3.1.3.5). Catalysed by 5'-nucleotidase: X953_13510.
(3) From the substrate of step 1: AMP <=> Adenosine. AMP + H2O <=> Adenosine + Orthophosphate (R00183, EC 3.1.3.5). Catalysed by 5'-nucleotidase: X953_13510.
(4) Adenosine <=> Inosine. Adenosine + H2O <=> Inosine + Ammonia (R01560, EC 3.5.4.4). Catalysed by purine-nucleoside/S-methyl-5'-thioadenosine phosphorylase / adenosine deaminase: X953_12330.
(5) Inosine <=> Hypoxanthine. Inosine + Orthophosphate <=> Hypoxanthine + alpha-D-Ribose 1-phosphate (R01863, EC 2.4.2.1). Catalysed by purine-nucleoside phosphorylase: X953_10570; purine-nucleoside phosphorylase: deoD (X953_13370); purine-nucleoside/S-methyl-5'-thioadenosine phosphorylase / adenosine deaminase: X953_12330.
(6) Hypoxanthine <=> Xanthine. Reaction R01768 or R01769. No gene is listed for this step.
(7) Xanthine <=> Urate. Reaction R02103 or R02107. No gene is listed for this step.

Phenylalanine biosynthesis, chorismate => phenylpyruvate => phenylalanine (module M00024, partly present)
(1) Chorismate <=> Prephenate (R01715, EC 5.4.99.5). Catalysed by chorismate mutase: X953_10890; 3-deoxy-7-phosphoheptulonate synthase / chorismate mutase: X953_08425.
(2) Prephenate <=> Phenylpyruvate. Prephenate <=> Phenylpyruvate + H2O + CO2 (R01373, EC 4.2.1.51). Catalysed by prephenate dehydratase: X953_09220.
(3) Phenylpyruvate <=> L-Phenylalanine. L-Phenylalanine + 2-Oxoglutarate <=> Phenylpyruvate + L-Glutamate (R00694, EC 2.6.1.1, 2.6.1.9). Catalysed by aspartate aminotransferase: X953_11020; histidinol-phosphate aminotransferase: X953_02605, X953_10895.

Tyrosine biosynthesis, chorismate => HPP => tyrosine (module M00025, partly present)
(1) Chorismate <=> Prephenate. Reaction R01715 (X953_10890, X953_08425), as in step 1 of module M00024.
(2) Prephenate <=> 3-(4-Hydroxyphenyl)pyruvate. Prephenate + NAD+ <=> 3-(4-Hydroxyphenyl)pyruvate + CO2 + NADH + H+ (R01728, EC 1.3.1.12). Catalysed by prephenate dehydrogenase: X953_10900.
(3) 3-(4-Hydroxyphenyl)pyruvate <=> L-Tyrosine. L-Tyrosine + 2-Oxoglutarate <=> 3-(4-Hydroxyphenyl)pyruvate + L-Glutamate (R00734, EC 2.6.1.1, 2.6.1.9). Catalysed by aspartate aminotransferase: X953_11020; histidinol-phosphate aminotransferase: X953_02605, X953_10895.

GABA (gamma-Aminobutyrate) shunt (module M00027, partly present)
(1) L-Glutamate <=> 4-Aminobutanoate. Reaction R00261. No gene is listed for this step.
(2) 4-Aminobutanoate <=> Succinate semialdehyde. 4-Aminobutanoate + 2-Oxoglutarate <=> Succinate semialdehyde + L-Glutamate (R01648, EC 2.6.1.19). Catalysed by 4-aminobutyrate aminotransferase / (S)-3-amino-2-methylpropionate transaminase / 5-aminovalerate transaminase: X953_14775.
(3) Succinate semialdehyde <=> Succinate. Succinate semialdehyde + NAD+ + H2O <=> Succinate + NADH + H+ (R00713, EC 1.2.1.16). Catalysed by succinate-semialdehyde dehydrogenase / glutarate-semialdehyde dehydrogenase: gabD (X953_03840), gabD (X953_14770). Alternatively: Succinate semialdehyde + NADP+ + H2O <=> Succinate + NADPH + H+ (R00714, EC 1.2.1.16, 1.2.1.79). Catalysed by succinate-semialdehyde dehydrogenase / glutarate-semialdehyde dehydrogenase: gabD.

Biotin biosynthesis, pimeloyl-ACP/CoA => biotin (module M00123, partly present)
(1) Pimeloyl-[acyl-carrier protein] <=> 8-Amino-7-oxononanoate. Reaction R10124. No gene is listed for this step.
(2) New starting compound: Pimeloyl-CoA <=> 8-Amino-7-oxononanoate. Reaction R03210. No gene is listed for this step.
(3) 8-Amino-7-oxononanoate <=> 7,8-Diaminononanoate. Reaction R03231. No gene is listed for this step.
- Alternative to step 3: 8-Amino-7-oxononanoate <=> 7,8-Diaminononanoate. L-Lysine + 8-Amino-7-oxononanoate <=> L-2-Aminoadipate 6-semialdehyde + 7,8-Diaminononanoate (R10699, EC 2.6.1.105). Catalysed by lysine---8-amino-7-oxononanoate aminotransferase: X953_06770.
(4) 7,8-Diaminononanoate <=> Dethiobiotin. ATP + 7,8-Diaminononanoate + CO2 <=> ADP + Orthophosphate + Dethiobiotin (R03182, EC 6.3.3.3). Catalysed by dethiobiotin synthetase: X953_06775.
(5) Dethiobiotin <=> Biotin. Dethiobiotin + Sulfur donor + 2 S-Adenosyl-L-methionine + 2 e- + 2 H+ <=> Biotin + 2 L-Methionine + 2 5'-Deoxyadenosine (R01078, EC 2.8.1.6). Catalysed by biotin synthase: X953_02520, X953_06765.

Denitrification, nitrate => nitrogen (module M00529, partly present)
(1) Nitrate <=> Nitrite. Nitrite + Acceptor + H2O <=> Nitrate + Reduced acceptor (R00798, EC 1.7.99.-). Catalysed by nitrate reductase / nitrite oxidoreductase, alpha subunit: X953_11240; nitrate reductase / nitrite oxidoreductase, beta subunit: X953_11245; assimilatory nitrate reductase catalytic subunit: X953_02010; nitrate reductase gamma subunit: X953_11255.
(2) Nitrite <=> Nitric oxide. Nitric oxide + H2O + Ferricytochrome c <=> Nitrite + Ferrocytochrome c + H+ (R00783, EC 1.7.2.1). Catalysed by nitrite reductase (NO-forming): X953_14020. Alternatively: Nitric oxide + H2O + Oxidized azurin <=> Nitrite + Reduced azurin + H+ (R00785, EC 1.7.2.1). Catalysed by nitrite reductase (NO-forming): X953_14020.
(3) Nitric oxide <=> Nitrous oxide. Reaction R00294. No gene is listed for this step.
(4) Nitrous oxide <=> Nitrogen. Reaction R02804. No gene is listed for this step.

dTDP-L-Rha biosynthesis, Glc-1P => dTDP-L-Rha (module M00793, partly present)
(1) D-Glucose 1-phosphate <=> dTDP-glucose. dTTP + D-Glucose 1-phosphate <=> Diphosphate + dTDP-glucose (R02328, EC 2.7.7.24). Catalysed by glucose-1-phosphate thymidylyltransferase: X953_14630.
(2) dTDP-glucose <=> dTDP-4-oxo-6-deoxy-D-glucose. dTDP-glucose <=> dTDP-4-oxo-6-deoxy-D-glucose + H2O (R06513, EC 4.2.1.46). Catalysed by dTDP-glucose 4,6-dehydratase: X953_14635.
(3) dTDP-4-oxo-6-deoxy-D-glucose <=> dTDP-4-dehydro-beta-L-rhamnose. Reaction R06514. No gene is listed for this step.
(4) dTDP-4-dehydro-beta-L-rhamnose <=> dTDP-L-rhamnose. dTDP-L-rhamnose + NADP+ <=> dTDP-4-dehydro-beta-L-rhamnose + NADPH + H+ (R02777, EC 1.1.1.133). Catalysed by dTDP-4-dehydrorhamnose reductase: X953_17600.

Betaine degradation, bacteria, betaine => pyruvate (module M00975, partly present)
(1) Betaine <=> N,N-Dimethylglycine. Reaction R13016. No gene is listed for this step.
(2) N,N-Dimethylglycine <=> Sarcosine. Reaction R01564 or R01565 or R13028. No gene is listed for this step.
(3) Sarcosine <=> Glycine. Sarcosine + H2O + Oxygen <=> Glycine + Formaldehyde + Hydrogen peroxide (R00610, EC 1.5.3.1). Catalysed by sarcosine oxidase: X953_16195.
(4) Glycine <=> L-Serine. Reaction R00945 (glyA), as in step 1 of module M00140.
(5) L-Serine <=> Pyruvate. L-Serine <=> Pyruvate + Ammonia (R00220, EC 4.3.1.17, 4.3.1.19). Catalysed by L-serine dehydratase: X953_12135, X953_12140; threonine dehydratase: X953_14575, eutB (X953_14755).

Guanine ribonucleotide degradation, GMP => Urate (module M00959, partly present)
(1) GMP <=> Guanosine. GMP + H2O <=> Guanosine + Orthophosphate (R01227, EC 3.1.3.5). Catalysed by 5'-nucleotidase: X953_13510.
(2) Guanosine <=> Guanine. Guanosine + Orthophosphate <=> Guanine + alpha-D-Ribose 1-phosphate (R02147, EC 2.4.2.1). Catalysed by purine-nucleoside phosphorylase: X953_10570; purine-nucleoside phosphorylase: deoD; purine-nucleoside/S-methyl-5'-thioadenosine phosphorylase / adenosine deaminase: X953_12330.
(3) Guanine <=> Xanthine. Guanine + H2O <=> Xanthine + Ammonia (R01676, EC 3.5.4.3). Catalysed by guanine deaminase: X953_02465, X953_15585.
(4) Xanthine <=> Urate. Reaction R02103 or R02107. No gene is listed for this step.

Further reactions
- Propanoyl-CoA <=> (S)-Methylmalonyl-CoA. ATP + Propanoyl-CoA + HCO3- <=> ADP + Orthophosphate + (S)-Methylmalonyl-CoA (R01859, EC 6.4.1.3). Catalysed by propionyl-CoA carboxylase beta subunit: X953_10475.
- (R)-Methylmalonyl-CoA <=> Succinyl-CoA (R00833, EC 5.4.99.2). Catalysed by methylmalonyl-CoA mutase, N-terminal domain: X953_10465; methylmalonyl-CoA mutase, C-terminal domain: X953_10470.
- trans,trans-Farnesyl diphosphate <=> Presqualene diphosphate. 2 trans,trans-Farnesyl diphosphate <=> Diphosphate + Presqualene diphosphate (R00702, EC 2.5.1.21). Catalysed by farnesyl-diphosphate farnesyltransferase: X953_02190.
- Presqualene diphosphate <=> Squalene. Presqualene diphosphate + NADPH + H+ <=> Diphosphate + Squalene + NADP+ (R02872, EC 2.5.1.21). Catalysed by farnesyl-diphosphate farnesyltransferase: X953_02190.
- Catechol <=> 2-Hydroxymuconate semialdehyde. Catechol + Oxygen <=> 2-Hydroxymuconate semialdehyde (R00816, EC 1.13.11.2). Catalysed by catechol 2,3-dioxygenase: X953_15780.
- 4-Methylcatechol <=> 2-Hydroxy-5-methyl-cis,cis-muconic semialdehyde. 4-Methylcatechol + Oxygen <=> 2-Hydroxy-5-methyl-cis,cis-muconic semialdehyde (R05295, EC 1.13.11.2). Catalysed by catechol 2,3-dioxygenase: X953_15780.
- 3-Oxo-OPC8-CoA <=> OPC6-CoA. OPC6-CoA + Acetyl-CoA <=> CoA + 3-Oxo-OPC8-CoA (R07891, EC 2.3.1.16). Catalysed by acetyl-CoA acyltransferase: X953_02890, X953_13590.
- 3-Oxo-OPC6-CoA <=> OPC4-CoA. OPC4-CoA + Acetyl-CoA <=> CoA + 3-Oxo-OPC6-CoA (R07895, EC 2.3.1.16). Catalysed by acetyl-CoA acyltransferase: X953_02890, X953_13590.
- 3-Oxo-OPC4-CoA <=> (+)-7-Isojasmonic acid CoA. (+)-7-Isojasmonic acid CoA + Acetyl-CoA <=> CoA + 3-Oxo-OPC4-CoA (R07899, EC 2.3.1.16). Catalysed by acetyl-CoA acyltransferase: X953_02890, X953_13590.
- (R)-3-Hydroxybutanoyl-CoA <=> Crotonoyl-CoA. (R)-3-Hydroxybutanoyl-CoA <=> Crotonoyl-CoA + H2O (R03027, EC 4.2.1.55). Catalysed by 3-hydroxybutyryl-CoA dehydratase: X953_08740.
- 2-Oxoglutarate <=> L-Glutamate. L-Glutamate + NADP+ + H2O <=> 2-Oxoglutarate + Ammonia + NADPH + H+ (R00248, EC 1.4.1.13, 1.4.1.3, 1.4.1.4). Catalysed by glutamate dehydrogenase (NAD(P)+): X953_12940; glutamate dehydrogenase (NADP+): X953_18015; glutamate synthase (NADPH) large chain: X953_16090; glutamate synthase (NADPH) small chain: X953_16085.
- D-Erythrose 4-phosphate + Glycerone phosphate <=> Sedoheptulose 1,7-bisphosphate. Sedoheptulose 1,7-bisphosphate <=> Glycerone phosphate + D-Erythrose 4-phosphate (R01829, EC 4.1.2.13). Catalysed by fructose-bisphosphate aldolase, class I: X953_07480; fructose-bisphosphate aldolase, class II: X953_17420.
- 5'-Methylthioadenosine <=> 5-Methylthio-D-ribose. 5'-Methylthioadenosine + H2O <=> Adenine + 5-Methylthio-D-ribose (R01401, EC 3.2.2.9). Catalysed by adenosylhomocysteine nucleosidase: X953_06485, X953_09445.
- 5'-Methylthioadenosine <=> S-Methyl-5-thio-D-ribose 1-phosphate. 5'-Methylthioadenosine + Orthophosphate <=> Adenine + S-Methyl-5-thio-D-ribose 1-phosphate (R01402, EC 2.4.2.28). Catalysed by purine-nucleoside/S-methyl-5'-thioadenosine phosphorylase / adenosine deaminase: X953_12330.
- CTP + D-Ribitol 5-phosphate <=> CDP-ribitol. CTP + D-Ribitol 5-phosphate <=> Diphosphate + CDP-ribitol (R02921, EC 2.7.7.40). Catalysed by D-ribitol-5-phosphate cytidylyltransferase: X953_16980.
- 5-Aminopentanoate <=> 5-Oxopentanoate. 5-Aminopentanoate + 2-Oxoglutarate <=> 5-Oxopentanoate + L-Glutamate (R02274, EC 2.6.1.48). Catalysed by 4-aminobutyrate aminotransferase / (S)-3-amino-2-methylpropionate transaminase / 5-aminovalerate transaminase: X953_14775.
- 5-Oxopentanoate <=> Glutarate. 5-Oxopentanoate + NAD+ + H2O <=> Glutarate + NADH + H+ (R02401, EC 1.2.1.20). Catalysed by succinate-semialdehyde dehydrogenase / glutarate-semialdehyde dehydrogenase: gabD.
- L-Lysine <=> D-Lysine (R00460, EC 5.1.1.10). Catalysed by amino-acid racemase: X953_04350.
- (S)-2,3,4,5-Tetrahydropyridine-2-carboxylate <=> L-2-Aminoadipate 6-semialdehyde. (S)-2,3,4,5-Tetrahydropyridine-2-carboxylate + H2O <=> L-2-Aminoadipate 6-semialdehyde (R02317, EC 1.4.1.18). Catalysed by lysine 6-dehydrogenase: X953_03825.
- Hydroxypyruvate <=> D-Glycerate. D-Glycerate + NAD+ <=> Hydroxypyruvate + NADH + H+ (R01388, EC 1.1.1.26, 1.1.1.81). Catalysed by glyoxylate reductase: X953_13420; glyoxylate/hydroxypyruvate/2-ketogluconate reductase: X953_14785.
- D-Glycerate <=> 2-Phospho-D-glycerate. D-Glycerate + ATP <=> 2-Phospho-D-glycerate + ADP (R08572, EC 2.7.1.165). Catalysed by glycerate 2-kinase: X953_14590.
- Hydroxypyruvate <=> D-Glycerate. D-Glycerate + NADP+ <=> Hydroxypyruvate + NADPH + H+ (R01392, EC 1.1.1.79, 1.1.1.81). Catalysed by glyoxylate/hydroxypyruvate/2-ketogluconate reductase: X953_14785.
- Uridine <=> alpha-D-Ribose 1-phosphate. Uridine + Orthophosphate <=> Uracil + alpha-D-Ribose 1-phosphate (R01876, EC 2.4.2.2). Catalysed by pyrimidine-nucleoside phosphorylase: deoA (X953_10575).
- 2-Methoxy-6-all-trans-polyprenyl-1,4-benzoquinol <=> 5-Methoxy-2-methyl-3-(all-trans-polyprenyl)benzene-1,4-diol. S-Adenosyl-L-methionine + 2-Methoxy-6-all-trans-polyprenyl-1,4-benzoquinol <=> S-Adenosyl-L-homocysteine + 5-Methoxy-2-methyl-3-(all-trans-polyprenyl)benzene-1,4-diol (R09737, EC 2.1.1.201). Catalysed by demethylmenaquinone methyltransferase / 2-methoxy-6-polyprenyl-1,4-benzoquinol methylase: X953_10855.
- UDP-glucose <=> UDP-glucuronate. UDP-glucose + H2O + 2 NAD+ <=> UDP-glucuronate + 2 NADH + 2 H+ (R00286, EC 1.1.1.22). Catalysed by UDPglucose 6-dehydrogenase: X953_16515.
- N-Succinyl-2-L-amino-6-oxoheptanedioate <=> N-Succinyl-LL-2,6-diaminoheptanedioate. N-Succinyl-LL-2,6-diaminoheptanedioate + 2-Oxoglutarate <=> N-Succinyl-2-L-amino-6-oxoheptanedioate + L-Glutamate (R04475, EC 2.6.1.17). Catalysed by acetylornithine/N-succinyldiaminopimelate aminotransferase: argD.
- 2-(1,2-Epoxy-1,2-dihydrophenyl)acetyl-CoA <=> 2-Oxepin-2(3H)-ylideneacetyl-CoA (R09837, EC 5.3.3.18). Catalysed by 2-(1,2-epoxy-1,2-dihydrophenyl)acetyl-CoA isomerase: X953_05065.
- 3-Oxo-5,6-dehydrosuberyl-CoA <=> 5-Carboxy-2-pentenoyl-CoA. 3-Oxo-5,6-dehydrosuberyl-CoA + CoA <=> 5-Carboxy-2-pentenoyl-CoA + Acetyl-CoA (R09839, EC 2.3.1.223). Catalysed by 2-(1,2-epoxy-1,2-dihydrophenyl)acetyl-CoA isomerase: X953_05065.
- (3S)-3-Hydroxyadipyl-CoA <=> 3-Oxoadipyl-CoA. (3S)-3-Hydroxyadipyl-CoA + NAD+ <=> 3-Oxoadipyl-CoA + NADH + H+ (R06941, EC 1.1.1.157). Catalysed by 3-hydroxybutyryl-CoA dehydrogenase: X953_17475, X953_18685.
- 3-Oxoadipyl-CoA <=> Succinyl-CoA. Succinyl-CoA + Acetyl-CoA <=> CoA + 3-Oxoadipyl-CoA (R00829, EC 2.3.1.16). Catalysed by acetyl-CoA acyltransferase: X953_02890, X953_13590.
- (2S,3R)-3-Hydroxybutane-1,2,3-tricarboxylate <=> Succinate. (2S,3R)-3-Hydroxybutane-1,2,3-tricarboxylate <=> Pyruvate + Succinate (R00409, EC 4.1.3.30). Catalysed by isocitrate/methylisocitrate lyase: X953_13665.
- D-Fructose 6-phosphate <=> D-Mannose 6-phosphate. D-Mannose 6-phosphate <=> D-Fructose 6-phosphate (R00772, EC 5.3.1.8). Catalysed by mannose-6-phosphate isomerase: X953_16720.
- 4-(Cytidine 5'-diphospho)-2-C-methyl-D-erythritol <=> 2-Phospho-4-(cytidine 5'-diphospho)-2-C-methyl-D-erythritol. 4-(Cytidine 5'-diphospho)-2-C-methyl-D-erythritol + ATP <=> 2-Phospho-4-(cytidine 5'-diphospho)-2-C-methyl-D-erythritol + ADP (R05634, EC 2.7.1.148). Catalysed by 4-diphosphocytidyl-2-C-methyl-D-erythritol kinase: ipk (X953_00330).
- Oxaloacetate <=> L-Aspartate. L-Aspartate + 2-Oxoglutarate <=> Oxaloacetate + L-Glutamate (R00355, EC 2.6.1.1). Catalysed by aspartate aminotransferase: X953_11020.
- Anthraniloyl-CoA <=> 2-Methylquinolin-4-ol. Anthraniloyl-CoA + 2 Malonyl-CoA <=> 2-Methylquinolin-4-ol + 3 CO2 + 3 CoA (R12049, EC 2.3.1.-). Catalysed by acyl carrier protein: X953_12105.
- Indoleglycerol phosphate <=> Indole. Indoleglycerol phosphate <=> Indole + D-Glyceraldehyde 3-phosphate (R02340, EC 4.2.1.20). Catalysed by tryptophan synthase alpha chain: X953_02405; tryptophan synthase beta chain: X953_02410.
- 2,3,4,5-Tetrahydrodipicolinate <=> LL-2,6-Diaminoheptanedioate. LL-2,6-Diaminoheptanedioate + 2-Oxoglutarate <=> 2,3,4,5-Tetrahydrodipicolinate + L-Glutamate + H2O (R07613, EC 2.6.1.83). Catalysed by LL-diaminopimelate aminotransferase: X953_03810.
- Acetate <=> Acetyl-CoA. ATP + Acetate + CoA <=> AMP + Diphosphate + Acetyl-CoA (R00235, EC 6.2.1.1). Catalysed by acetyl-CoA synthetase: X953_00150, X953_03935.
- Thiamin monophosphate <=> Thiamine. Thiamin monophosphate + H2O <=> Thiamine + Orthophosphate (R02135, EC 3.1.3.100). Catalysed by ribosome biogenesis GTPase / thiamine phosphate phosphatase: X953_02550, X953_12180.
- Thiamine <=> Thiamin diphosphate. ATP + Thiamine <=> AMP + Thiamin diphosphate (R00619, EC 2.7.6.2). Catalysed by thiamine pyrophosphokinase: X953_12170.
- UDP-N-acetyl-alpha-D-glucosamine <=> UDP-2-acetamido-4-dehydro-2,6-dideoxyglucose. UDP-N-acetyl-alpha-D-glucosamine <=> UDP-2-acetamido-4-dehydro-2,6-dideoxyglucose + H2O (R10266, EC 4.2.1.135). Catalysed by UDP-N-acetylglucosamine 4,6-dehydratase: X953_16595.
- 2-trans,6-trans-Farnesal <=> Farnesoic acid. 2-trans,6-trans-Farnesal + NAD+ + H2O <=> Farnesoic acid + NADH + H+ (R08146, EC 1.2.1.3). Catalysed by aldehyde dehydrogenase (NAD+): X953_07260, X953_07575, X953_10490, X953_15930.
- 3-Ureidopropionate <=> beta-Alanine. 3-Ureidopropionate + H2O <=> beta-Alanine + CO2 + Ammonia (R00905, EC 3.5.1.6). Catalysed by beta-ureidopropionase / N-carbamoyl-L-amino-acid hydrolase: X953_15815, X953_19215.
- (R)-3-Ureidoisobutyrate <=> (R)-3-Amino-2-methylpropanoate. (R)-3-Ureidoisobutyrate + H2O <=> (R)-3-Amino-2-methylpropanoate + CO2 + Ammonia (R04666, EC 3.5.1.6). Catalysed by beta-ureidopropionase / N-carbamoyl-L-amino-acid hydrolase: X953_15815, X953_19215.
- L-Threonine <=> 2-Oxobutanoate. L-Threonine <=> 2-Oxobutanoate + Ammonia (R00996, EC 4.3.1.19). Catalysed by threonine dehydratase: X953_14575, eutB.
- Ammonia <=> L-Glutamine. ATP + L-Glutamate + Ammonia <=> ADP + Orthophosphate + L-Glutamine (R00253, EC 6.3.1.2). Catalysed by glutamine synthetase: X953_11465, X953_16080.
- (2R)-O-Phospho-3-sulfolactate <=> (2R)-3-Sulfolactate. (2R)-O-Phospho-3-sulfolactate + H2O <=> (2R)-3-Sulfolactate + Orthophosphate (R05789, EC 3.1.3.71). Catalysed by 2-phosphosulfolactate phosphatase: X953_18700.
- (2R)-3-Sulfolactate <=> 3-Sulfopyruvate. (2R)-3-Sulfolactate + NAD+ <=> 3-Sulfopyruvate + NADH + H+ (R07136, EC 1.1.1.37). Catalysed by malate dehydrogenase: X953_08735.
- L-Arginine <=> L-Ornithine + Urea. L-Arginine + H2O <=> L-Ornithine + Urea (R00551, EC 3.5.3.1). Catalysed by arginase: X953_01240.
- Propanoyl-CoA <=> Propenoyl-CoA. Electron-transferring flavoprotein + Propanoyl-CoA <=> Reduced electron-transferring flavoprotein + Propenoyl-CoA (R04432, EC 1.3.8.1). Catalysed by butyryl-CoA dehydrogenase: X953_17465.
- 3-Oxopropanoate <=> Acetyl-CoA. 3-Oxopropanoate + CoA + NAD+ <=> Acetyl-CoA + CO2 + NADH + H+ (R00705, EC 1.2.1.18, 1.2.1.27). Catalysed by malonate-semialdehyde dehydrogenase (acetylating) / methylmalonate-semialdehyde dehydrogenase: X953_15245.
- 3-Oxopropanoate <=> Acetyl-CoA. 3-Oxopropanoate + CoA + NADP+ <=> Acetyl-CoA + CO2 + NADPH + H+ (R00706, EC 1.2.1.18). Catalysed by malonate-semialdehyde dehydrogenase (acetylating) / methylmalonate-semialdehyde dehydrogenase: X953_15245.
- O-Phospho-L-homoserine <=> L-Threonine. O-Phospho-L-homoserine + H2O <=> L-Threonine + Orthophosphate (R01466, EC 4.2.3.1). Catalysed by threonine synthase: X953_02155, X953_15505.
- Acetoacetate <=> (R)-3-Hydroxybutanoate. (R)-3-Hydroxybutanoate + NAD+ <=> Acetoacetate + NADH + H+ (R01361, EC 1.1.1.30). Catalysed by 3-hydroxybutyrate dehydrogenase: X953_13850.
- 3-Aminopropanal <=> beta-Alanine. 3-Aminopropanal + NAD+ + H2O <=> beta-Alanine + NADH + H+ (R00904, EC 1.2.1.3). Catalysed by aldehyde dehydrogenase (NAD+): X953_07260, X953_07575, X953_10490, X953_15930.
- 8-Amino-7-(carboxyamino)nonanoate <=> Dethiobiotin. 8-Amino-7-(carboxyamino)nonanoate + ATP <=> Dethiobiotin + ADP + Orthophosphate (R12934, EC 6.3.3.3). Catalysed by dethiobiotin synthetase: X953_06775.
- Decaprenol phosphate + UDP-N-acetyl-D-glucosamine <=> GlcNAc-pyrophosphoryldecaprenol. UDP-N-acetyl-D-glucosamine + Decaprenol phosphate <=> UMP + GlcNAc-pyrophosphoryldecaprenol (R12075, EC 2.7.8.35). Catalysed by UDP-GlcNAc:undecaprenyl-phosphate/decaprenyl-phosphate GlcNAc-1-phosphate transferase: X953_16905, X953_17035.
- S-Adenosyl-L-methionine <=> S-Adenosyl-L-homocysteine. S-Adenosyl-L-methionine + DNA cytosine <=> S-Adenosyl-L-homocysteine + 5-Methylcytosine in DNA (R04858, EC 2.1.1.37). Catalysed by DNA (cytosine-5)-methyltransferase 1: X953_18755.
- 1D-myo-Inositol 3-phosphate <=> myo-Inositol. 1D-myo-Inositol 3-phosphate + H2O <=> myo-Inositol + Orthophosphate (R01187, EC 3.1.3.25). Catalysed by myo-inositol-1(or 4)-monophosphatase: X953_12605.
- N4-Acetylaminobutanal <=> 4-Acetamidobutanoate. N4-Acetylaminobutanal + NAD+ + H2O <=> 4-Acetamidobutanoate + NADH + H+ (R05050, EC 1.2.1.3). Catalysed by aldehyde dehydrogenase (NAD+): X953_07260, X953_07575, X953_10490, X953_15930.
- (R)-2-Methylmalate <=> 2-Methylmaleate. (R)-2-Methylmalate <=> 2-Methylmaleate + H2O (R03896, EC 4.2.1.35). Catalysed by 3-isopropylmalate/(R)-2-methylmalate dehydratase large subunit: X953_14690.
- 2-Methylmaleate <=> D-erythro-3-Methylmalate. 2-Methylmaleate + H2O <=> D-erythro-3-Methylmalate (R03898, EC 4.2.1.35). Catalysed by 3-isopropylmalate/(R)-2-methylmalate dehydratase large subunit: X953_14690.
- D-erythro-3-Methylmalate <=> 2-Oxobutanoate. 2-Oxobutanoate + CO2 + NADH + H+ <=> D-erythro-3-Methylmalate + NAD+ (R00994, EC 1.1.1.85). Catalysed by 3-isopropylmalate dehydrogenase: X953_14695.
- 1-Acyl-sn-glycerol 3-phosphate <=> Phosphatidate. Phosphatidate + CoA <=> 1-Acyl-sn-glycerol 3-phosphate + Acyl-CoA (R02241, EC 2.3.1.51). Catalysed by 1-acyl-sn-glycerol-3-phosphate acyltransferase: X953_10785.
- [Lipoyl-carrier protein E2]-N6-octanoyl-L-lysine <=> Enzyme N6-(dihydrolipoyl)lysine. [Lipoyl-carrier protein E2]-N6-octanoyl-L-lysine + [Fe-S] cluster scaffold protein carrying a [4Fe-4S]2+ cluster + 2 S-Adenosyl-L-methionine + 2 Reduced [2Fe-2S] ferredoxin + 8 H+ <=> Enzyme N6-(dihydrolipoyl)lysine + [Fe-S] cluster scaffold protein + 2 Hydrogen sulfide + 4 Fe2+ + 2 L-Methionine + 2 5'-Deoxyadenosine + 2 Oxidized [2Fe-2S] ferredoxin (R12423, EC 2.8.1.8). Catalysed by lipoyl synthase: X953_02390.
- 2,5-Dioxopentanoate <=> 2-Oxoglutarate. 2,5-Dioxopentanoate + NADP+ + H2O <=> 2-Oxoglutarate + NADPH + H+ (R00264, EC 1.2.1.3). Catalysed by aldehyde dehydrogenase (NAD+): X953_07260, X953_07575, X953_10490, X953_15930.
- Ectoine <=> N(alpha)-Acetyl-L-2,4-diaminobutyrate. Ectoine + H2O <=> N(alpha)-Acetyl-L-2,4-diaminobutyrate (R09800, EC 3.5.4.44). Catalysed by ectoine hydrolase: X953_14790.
- dTDP-4-oxo-6-deoxy-D-glucose <=> dTDP-4-amino-4,6-dideoxy-D-galactose. dTDP-4-amino-4,6-dideoxy-D-galactose + 2-Oxoglutarate <=> dTDP-4-oxo-6-deoxy-D-glucose + L-Glutamate (R04438, EC 2.6.1.59). Catalysed by dTDP-4-amino-4,6-dideoxygalactose transaminase: X953_14655.
